Nucleotide metabolism - Microbacterium fluminis CJ88
KEGG pathway mflm01232
Organism: Microbacterium fluminis CJ88
Projected from a reference pathway through KEGG orthologs, so not all of it need apply to this organism.
Only part of this genome's gene assignments is listed here.
Class: Pathway map

Reactions
  dTMP => dTDP. ATP + dTMP <=> ADP + dTDP (R02094, EC 2.7.4.9). Catalysed by dTMP kinase: tmk (ACSJDX_02055).
  Hypoxanthine => IMP. IMP + Diphosphate <=> Hypoxanthine + 5-Phospho-alpha-D-ribose 1-diphosphate (R01132, EC 2.4.2.8). Catalysed by hypoxanthine phosphoribosyltransferase: hpt (ACSJDX_08325).
  Guanine => GMP. GMP + Diphosphate <=> Guanine + 5-Phospho-alpha-D-ribose 1-diphosphate (R01229, EC 2.4.2.8). Catalysed by hypoxanthine phosphoribosyltransferase: hpt.
  dUMP => dUDP. ATP + dUMP <=> ADP + dUDP (R02098, EC 2.7.4.9). Catalysed by dTMP kinase: tmk.
  Xanthine => Xanthosine 5'-phosphate. Xanthosine 5'-phosphate + Diphosphate <=> Xanthine + 5-Phospho-alpha-D-ribose 1-diphosphate (R02142, EC 2.4.2.8). Catalysed by hypoxanthine phosphoribosyltransferase: hpt.
